Pathway: Sulfur relay system - Mycoplasma mycoides subsp. mycoides SC PG1
KEGG pathway mmy04122
Organism: Mycoplasma mycoides subsp. mycoides SC PG1 (Prokaryotes > Bacteria > Mycoplasmatota > Mycoplasma)
Derived from the reference map by orthology, which does not show that the pathway is active here.
Class: Genetic Information Processing > Folding, sorting and degradation

[Genes]
  trmU (MSC_0447): tRNA (5-methylaminomethyl-2-thiouridylate)-methyltransferase [K00566; EC 2.8.1.13]
  thiI (MSC_0280): Thiamin biosynthesis protein [K03151; EC 2.8.1.4]
